One subsystem of UTI89 (AuReMe/MeneVal), a genome-scale metabolic model of an organism or community that the file does not name: 3 reactions and 5 genes.

reaction | equation | compartment | EC | gene rule | PMID
CobT, subunit of dimethylbenzimidazole phosphoribosyltransferase | β-nicotinate D-ribonucleotide + 5-methoxy-6-methylbenzimidazole -> 5-methoxy-6-methylbenzimidazole ribotide phosphate + nicotinate + H+ | cytosol | - | (UTI89_C2229) or (UTI89_C1249) or (UTI89_C1248) | -
cobalamin 5'-phosphate synthase / cobalamin synthase | adenosylcobinamide-GDP + 5-methoxy-6-methylbenzimidazole ribotide phosphate -> Coα-[α-(5-methoxy-6-methylbenzimidazolyl)]-Coβ-adenosylcobamide 5'-phosphate + GMP + H+ | cytosol | - | UTI89_C2230 | -
alpha-ribazole-5'-phosphate phosphatase | H2O + Coα-[α-(5-methoxy-6-methylbenzimidazolyl)]-Coβ-adenosylcobamide 5'-phosphate -> Coα-[α-(5-methoxy-6-methyl-benzimidazolyl)]-Coβ-adenosylcobamide + phosphate | cytosol | - | UTI89_C0641 | -

Genes: UTI89_C2229, UTI89_C1249, UTI89_C1248, UTI89_C2230, UTI89_C0641

Subsystem: 5-methoxy-6-methylbenzimidazolyl adenosylcobamide biosynthesis from adenosylcobinamide-GDP